D-Glutamine and D-glutamate metabolism in an organism or community that the file does not name
Subsystem of Ethanoligenens_0 (cgj-tang/MAMBO_MCMC_run), a genome-scale metabolic model of an organism or community that the file does not name. It holds 3 reactions and 3 genes.
The model file names no subsystems; reactions are grouped by the subsystem or pathway that their identifiers have in BiGG, VMH, KEGG or MetaCyc, so a group may be only a fragment of its pathway.

reaction | equation | compartment | EC | gene rule | PMID
L-Glutamate racemase | L-Glutamate <-> D-Glutamate | cytosol_0 | 5.1.1.3 | kb|g.2855.peg.2044 | -
UDP-N-acetylmuramoyl-L-alanine:D-glutamate ligase(ADP-forming) | ATP + D-Glutamate + UDP-N-acetylmuramoyl-L-alanine -> ADP + Phosphate + H+ + UDP-N-acetylmuramoyl-L-alanyl-D-glutamate | cytosol_0 | 6.3.2.9 | kb|g.2855.peg.211 | -
UDP-N-acetylmuramate:L-alanine ligase (ADP-forming) | ATP + L-Alanine + UDP-MurNAc -> ADP + Phosphate + H+ + UDP-N-acetylmuramoyl-L-alanine | cytosol_0 | 6.3.2.8 | kb|g.2855.peg.820 | -